# Protein export - Aquimarina sp. TRL1
KEGG pathway aqr03060
Organism: Aquimarina sp. TRL1 (Prokaryotes > Bacteria > Bacteroidota > Aquimarina)
Derived from the reference map by orthology, which does not show that the pathway is active here.
Only part of this genome's gene assignments is listed here.
Class: Genetic Information Processing > Folding, sorting and degradation

Genes
- secA (HN014_13795): preprotein translocase subunit SecA [K03070; EC 7.4.2.8]
- secE (HN014_12230): preprotein translocase subunit SecE [K03073]
- secG (HN014_04715): preprotein translocase subunit SecG [K03075]
- secY (HN014_01950): preprotein translocase subunit SecY [K03076]
- lepB (HN014_14095): signal peptidase I [K03100; EC 3.4.21.89]
- ffh (HN014_01875): signal recognition particle subunit SRP54 [K03106; EC 3.6.5.4]
- ftsY (HN014_13890): fused signal recognition particle receptor [K03110]
- tatC (HN014_12775): sec-independent protein translocase protein TatC [K03118]
- yajC (HN014_12830): preprotein translocase subunit YajC [K03210]
- yidC (HN014_00360): YidC/Oxa1 family membrane protein insertase [K03217]
- secDF (HN014_11985): SecD/SecF fusion protein [K12257]
